Central Metabolism in an organism or community that the file does not name
Subsystem of SRR9206137.asm1 (Gibbons-Lab/2021_microbiome_course_data), a genome-scale metabolic model of an organism or community that the file does not name. It holds 7 reactions and 8 genes.
The model file names no subsystems; reactions are grouped by the subsystem or pathway that their identifiers have in BiGG, VMH, KEGG or MetaCyc, so a group may be only a fragment of its pathway.

reaction | equation | compartment | EC | gene rule | PMID
13PPDH: 1,3-propanediol dehydrogenase | 3-Hydroxypropanal + H+ + NADH <-> 1,3-Propanediol + NAD+ | cytosol | 1.1.1.202 | k141_91_66 | -
IBTMr: Isobutyryl-CoA mutase | Butanoyl-CoA <-> Isobutyryl-CoA | cytosol | 5.4.99.13 | k141_67_31 | -
INS2D: Inositol 2-dehydrogenase | Myo-Inositol + NAD+ -> 2-Inosose + H+ + NADH | cytosol | 1.1.1.18 | k141_25_168 | -
OCOAT1: 3-oxoacid CoA-transferase (Succinyl-CoA: acetoacetate) | Acetoacetate + Succinyl-CoA <-> Acetoacetyl-CoA + Succinate | cytosol | 2.8.3.5 | k141_47_78 | -
FRD2rpp: Fumarate reductase / succinate dehydrogenase (irreversible) (periplasmic, membrane potential dissipating) | 2 H+ [periplasm] + Menaquinone 8 [cytosol] + Succinate [cytosol] -> Fumarate [cytosol] + 2 H+ [cytosol] + Menaquinol 8 [cytosol] | several | - | k141_148_42 and k141_148_43 and k141_148_44 | -
PPDK: Pyruvate,phosphate dikinase. | ATP + Phosphate + Pyruvate -> AMP + H+ + Phosphoenolpyruvate + Diphosphate | cytosol | 2.7.9.1 | k141_151_17 | -
VACOAI: Vinylacetyl-CoA Delta-isomerase | Vinylacetyl-CoA <-> Crotonoyl-CoA | cytosol | 5.3.3.3 | - | -